# Metabolic pathways - Cercocebus atys (sooty mangabey) (part 6 of 14)
KEGG pathway caty01100
Organism: Cercocebus atys (sooty mangabey) (Eukaryotes > Animals > Mammals > Primates)
Genes are placed on KEGG's reference pathway by orthology. The organism may not use every step.

## Phosphatidylcholine (PC) biosynthesis, choline => PC (module M00090, complete in this genome)
Step 2: Choline phosphate <=> CDP-choline. CTP + Choline phosphate <=> Diphosphate + CDP-choline (R01890, EC 2.7.7.15). Catalysed by choline-phosphate cytidylyltransferase: PCYT1B (105574608), PCYT1A (105575118).
Step 3: CDP-choline <=> Phosphatidylcholine. CDP-choline + 1,2-Diacyl-sn-glycerol <=> CMP + Phosphatidylcholine (R01321, EC 2.7.8.2). Catalysed by diacylglycerol cholinephosphotransferase: CHPT1 (105573314); choline/ethanolamine phosphotransferase: CEPT1 (105594376).

## Phosphatidylcholine (PC) biosynthesis, PE => PC (module M00091, complete in this genome)
Step 1: Phosphatidylethanolamine <=> Phosphatidyl-N-methylethanolamine. S-Adenosyl-L-methionine + Phosphatidylethanolamine <=> S-Adenosyl-L-homocysteine + Phosphatidyl-N-methylethanolamine (R02056, EC 2.1.1.17). Catalysed by phosphatidylethanolamine/phosphatidyl-N-methylethanolamine N-methyltransferase: PEMT (105598196).
Step 2: Phosphatidyl-N-methylethanolamine <=> Phosphatidyl-N-dimethylethanolamine. S-Adenosyl-L-methionine + Phosphatidyl-N-methylethanolamine <=> S-Adenosyl-L-homocysteine + Phosphatidyl-N-dimethylethanolamine (R03424, EC 2.1.1.71). Catalysed by phosphatidylethanolamine/phosphatidyl-N-methylethanolamine N-methyltransferase: PEMT.
Step 3: Phosphatidyl-N-dimethylethanolamine <=> Phosphatidylcholine. S-Adenosyl-L-methionine + Phosphatidyl-N-dimethylethanolamine <=> S-Adenosyl-L-homocysteine + Phosphatidylcholine (R01320, EC 2.1.1.71). Catalysed by phosphatidylethanolamine/phosphatidyl-N-methylethanolamine N-methyltransferase: PEMT.

## Phosphatidylethanolamine (PE) biosynthesis, ethanolamine => PE (module M00092, complete in this genome)
Step 1: Ethanolamine <=> Ethanolamine phosphate. ATP + Ethanolamine <=> ADP + Ethanolamine phosphate (R01468, EC 2.7.1.82). Catalysed by ethanolamine kinase: ETNK2 (105576023), ETNK1 (105585053); choline/ethanolamine kinase: CHKA, CHKB.
Step 2: Ethanolamine phosphate <=> CDP-ethanolamine. CTP + Ethanolamine phosphate <=> Diphosphate + CDP-ethanolamine (R02038, EC 2.7.7.14). Catalysed by ethanolamine-phosphate cytidylyltransferase: PCYT2 (105588586).
Step 3: CDP-ethanolamine <=> Phosphatidylethanolamine. CDP-ethanolamine + 1,2-Diacyl-sn-glycerol <=> CMP + Phosphatidylethanolamine (R02057, EC 2.7.8.1). Catalysed by ethanolaminephosphotransferase: SELENOI (105578501); choline/ethanolamine phosphotransferase: CEPT1.

## Glycogen biosynthesis, glucose-1P => glycogen/starch (module M00854, complete in this genome)
Step 1: D-Glucose 1-phosphate <=> UDP-glucose. Reaction R00289 (UGP2), as in step 3 of module M00549.
Step 2: UDP-glucose <=> Amylose. UDP-glucose + Amylose <=> UDP + Amylose (R00292, EC 2.4.1.11). Catalysed by glycogen synthase: GYS2 (105585062), GYS1 (105595268); glycogenin: GYG2 (105574768), GYG1 (105587508).
Step 3: From the substrate of step 1: D-Glucose 1-phosphate <=> ADP-glucose. Reaction R00948. No gene is listed for this step.
Step 4: ADP-glucose <=> Amylose. Reaction R02421. No gene is listed for this step.
Step 5: Amylose <=> Starch (R02110, EC 2.4.1.18). Catalysed by 1,4-alpha-glucan branching enzyme: GBE1 (105593841).

## Lipoic acid biosynthesis, animals and bacteria, octanoyl-ACP => dihydrolipoyl-H => dihydrolipoyl-E2 (module M00883, complete in this genome)
Step 1: Octanoyl-[acp] <=> [Glycine cleavage system H]-N6-octanoyl-L-lysine. Octanoyl-[acp] + Glycine cleavage system H <=> [Glycine cleavage system H]-N6-octanoyl-L-lysine + Acyl-carrier protein (R12428, EC 2.3.1.181). Catalysed by lipoyl(octanoyl) transferase 2: LIPT2 (105578748).
Step 2: [Glycine cleavage system H]-N6-octanoyl-L-lysine <=> Dihydrolipoylprotein. [Glycine cleavage system H]-N6-octanoyl-L-lysine + [Fe-S] cluster scaffold protein carrying a [4Fe-4S]2+ cluster + 2 S-Adenosyl-L-methionine + 2 Reduced [2Fe-2S] ferredoxin + 8 H+ <=> Dihydrolipoylprotein + [Fe-S] cluster scaffold protein + 2 Hydrogen sulfide + 4 Fe2+ + 2 L-Methionine + 2 5'-Deoxyadenosine + 2 Oxidized [2Fe-2S] ferredoxin (R12424, EC 2.8.1.8). Catalysed by lipoyl synthase: LIAS (105584844).
Step 3: Dihydrolipoylprotein <=> Enzyme N6-(dihydrolipoyl)lysine. Dihydrolipoylprotein + Lipoyl-carrier protein E2 <=> Glycine cleavage system H + Enzyme N6-(dihydrolipoyl)lysine (R12432, EC 2.3.1.204). Catalysed by lipoyltransferase 1: LIPT1 (105583687).

## Betaine metabolism, animals, betaine => glycine (module M00974, complete in this genome)
Step 1: Betaine <=> N,N-Dimethylglycine. Betaine + L-Homocysteine <=> N,N-Dimethylglycine + L-Methionine (R02821, EC 2.1.1.5). Catalysed by betaine-homocysteine S-methyltransferase: BHMT (105599167).
Step 2: N,N-Dimethylglycine <=> Sarcosine. N,N-Dimethylglycine + Tetrahydrofolate + Electron-transferring flavoprotein <=> Sarcosine + 5,10-Methylenetetrahydrofolate + Reduced electron-transferring flavoprotein (R01565, EC 1.5.8.4). Catalysed by dimethylglycine dehydrogenase: DMGDH (105599277).
Step 3: Sarcosine <=> Glycine. Sarcosine + Tetrahydrofolate + Electron-transferring flavoprotein <=> Glycine + 5,10-Methylenetetrahydrofolate + Reduced electron-transferring flavoprotein (R00611, EC 1.5.8.3). Catalysed by sarcosine dehydrogenase: 105578092, SARDH (105580522).

## GDP-Man biosynthesis, Man => GDP-Man (module M01015, complete in this genome)
Step 1: D-Mannose <=> D-Mannose 6-phosphate. ATP + D-Mannose <=> ADP + D-Mannose 6-phosphate (R01326, EC 2.7.1.1). Catalysed by hexokinase: HK3, HK2, HKDC1, HK1.
Step 2: D-Mannose 6-phosphate <=> D-Mannose 1-phosphate (R01818, EC 5.4.2.8). Catalysed by phosphomannomutase: PMM2 (105572145), PMM1 (105572360).
Step 3: D-Mannose 1-phosphate <=> GDP-mannose. GTP + D-Mannose 1-phosphate <=> Diphosphate + GDP-mannose (R00885, EC 2.7.7.13). Catalysed by mannose-1-phosphate guanylyltransferase: GMPPB (105573696), GMPPA (105587018).

## GABA biosynthesis, eukaryotes, putrescine => GABA (module M00135, complete in this genome)
Step 1: Putrescine <=> N-Acetylputrescine. Reaction R01156. No gene is listed for this step.
Step 2: N-Acetylputrescine <=> N4-Acetylaminobutanal. N-Acetylputrescine + H2O + Oxygen <=> N4-Acetylaminobutanal + Ammonia + Hydrogen peroxide (R04025, EC 1.4.3.4). Catalysed by monoamine oxidase: MAOB (105590551), 105590553.
Step 3: N4-Acetylaminobutanal <=> 4-Acetamidobutanoate. N4-Acetylaminobutanal + NAD+ + H2O <=> 4-Acetamidobutanoate + NADH + H+ (R05050, EC 1.2.1.3). Catalysed by aldehyde dehydrogenase (NAD+): ALDH2 (105573170), ALDH1B1 (105593068), ALDH3A2 (105593727), ALDH16A1 (105595288); aldehyde dehydrogenase family 9 member A1: ALDH9A1 (105598281); aldehyde dehydrogenase family 7 member A1: ALDH7A1.
Step 4: 4-Acetamidobutanoate <=> 4-Aminobutanoate. Reaction R01987. No gene is listed for this step.

## Lactosylceramide biosynthesis (module M00066, complete in this genome)
Step 1: N-Acylsphingosine <=> Glucosylceramide. UDP-glucose + N-Acylsphingosine <=> UDP + Glucosylceramide (R01497, EC 2.4.1.80). Catalysed by ceramide glucosyltransferase: UGCG (105601255).
Step 2: Glucosylceramide <=> Lactosylceramide. Glucosylceramide + UDP-alpha-D-galactose <=> Lactosylceramide + UDP (R03354, EC 2.4.1.274). Catalysed by beta-1,4-galactosyltransferase 6: B4GALT6 (105592613); beta-1,4-galactosyltransferase 5: B4GALT5 (105585404).

## Glutathione biosynthesis, glutamate => glutathione (module M00118, complete in this genome)
Step 1: L-Glutamate <=> gamma-L-Glutamyl-L-cysteine. ATP + L-Glutamate + L-Cysteine <=> ADP + Orthophosphate + gamma-L-Glutamyl-L-cysteine (R00894, EC 6.3.2.2). Catalysed by glutamate---cysteine ligase catalytic subunit: GCLC (105590276); glutamate---cysteine ligase regulatory subunit: GCLM (105589444).
Step 2: gamma-L-Glutamyl-L-cysteine <=> Glutathione. ATP + gamma-L-Glutamyl-L-cysteine + Glycine <=> ADP + Orthophosphate + Glutathione (R00497, EC 6.3.2.3). Catalysed by glutathione synthase: GSS (105582305).

## Cholecalciferol biosynthesis (module M00103, complete in this genome)
Step 1: 7-Dehydrocholesterol <=> Vitamin D3. 7-Dehydrocholesterol + hn <=> Vitamin D3 (R03311). Non-enzymatic.
Step 2: Vitamin D3 <=> Calcidiol. Calcidiol + [Oxidized NADPH---hemoprotein reductase] + H2O <=> Vitamin D3 + [Reduced NADPH---hemoprotein reductase] + Oxygen (R03611, EC 1.14.14.24). Catalysed by vitamin D 25-hydroxylase: CYP2R1 (105595724).
Step 3: Calcidiol <=> Calcitriol. Calcidiol + 2 Reduced adrenal ferredoxin + 2 H+ + Oxygen <=> Calcitriol + Oxidized adrenal ferredoxin + H2O (R03610, EC 1.14.15.18). Catalysed by calcidiol 1-monooxygenase (25-hydroxyvitamin D3 1alpha-hydroxylase): CYP27B1 (105587234).

## Sphingosine degradation (module M00100, complete in this genome)
Step 1: Sphingosine <=> Sphingosine 1-phosphate. Sphingosine + ATP <=> Sphingosine 1-phosphate + ADP (R01926, EC 2.7.1.91). Catalysed by sphingosine kinase: SPHK1 (105577691), SPHK2 (105595245).
Step 2: Sphingosine 1-phosphate <=> Ethanolamine phosphate. Sphingosine 1-phosphate <=> Ethanolamine phosphate + Hexadecenal (R06516, EC 4.1.2.27). Catalysed by sphinganine-1-phosphate aldolase: SGPL1 (105597461).

## Glycosphingolipid biosynthesis, globo-series, LacCer => Gb4Cer (module M00068, complete in this genome)
Step 1: Lactosylceramide <=> Globotriaosylceramide. UDP-D-galactose + Lactosylceramide <=> UDP + Globotriaosylceramide (R05960, EC 2.4.1.228). Catalysed by lactosylceramide 4-alpha-galactosyltransferase: A4GALT (105598322).
Step 2: Globotriaosylceramide <=> Globoside. UDP-N-acetyl-D-galactosamine + Globotriaosylceramide <=> UDP + Globoside (R05962, EC 2.4.1.79). Catalysed by galactosylgalactosylglucosylceramide beta-D-acetylgalactosaminyltransferase: B3GALNT1 (105571923).

## Glycosphingolipid biosynthesis, lacto-series, LacCer => Lc4Cer (module M00070, complete in this genome)
Step 1: Lactosylceramide <=> Lc3Cer. UDP-N-acetyl-D-glucosamine + Lactosylceramide <=> UDP + Lc3Cer (R05971, EC 2.4.1.206). Catalysed by beta-1,3-N-acetylglucosaminyltransferase 5: B3GNT5 (105598969).
Step 2: Lc3Cer <=> Lc4Cer. UDP-D-galactose + Lc3Cer <=> UDP + Lc4Cer (R06006, EC 2.4.1.86). Catalysed by beta-1,3-galactosyltransferase 5: B3GALT5 (105575460); beta-1,3-galactosyltransferase 1: B3GALT1 (105576080); beta-1,3-galactosyltransferase 2: B3GALT2 (105591213).

## Glycogen degradation, glycogen => glucose-6P (module M00855, complete in this genome)
Step 1: Starch <=> D-Glucose 1-phosphate. Starch + Orthophosphate <=> Amylose + D-Glucose 1-phosphate (R02111, EC 2.4.1.1). Catalysed by glycogen phosphorylase: PYGM (105577478), PYGB (105581955), PYGL (105586607); glycogen debranching enzyme: AGL (105590153).
Step 2: D-Glucose 1-phosphate <=> D-Glucose 6-phosphate (R08639, EC 5.4.2.2). Catalysed by phosphoglucomutase: PGM1.

## GDP-L-Fuc biosynthesis, GDP-Man => GDP-L-Fuc (module M01016, complete in this genome)
Step 1: GDP-mannose <=> GDP-4-dehydro-6-deoxy-D-mannose. GDP-mannose <=> GDP-4-dehydro-6-deoxy-D-mannose + H2O (R00888, EC 4.2.1.47). Catalysed by GDPmannose 4,6-dehydratase: GMDS (105596413).
Step 2: GDP-4-dehydro-6-deoxy-D-mannose <=> GDP-L-fucose. GDP-L-fucose + NADP+ <=> GDP-4-dehydro-6-deoxy-D-mannose + NADPH + H+ (R05692, EC 1.1.1.271). Catalysed by GDP-L-fucose synthase: GFUS (105581211).

## GDP-L-Fuc biosynthesis, L-Fuc => GDP-L-Fuc (module M01001, complete in this genome)
Step 1: L-Fucose <=> L-Fucose 1-phosphate. ATP + L-Fucose <=> ADP + L-Fucose 1-phosphate (R03161, EC 2.7.1.52). Catalysed by fucokinase: FCSK (105575740).
Step 2: L-Fucose 1-phosphate <=> GDP-L-fucose. GTP + L-Fucose 1-phosphate <=> Diphosphate + GDP-L-fucose (R01951, EC 2.7.7.30). Catalysed by fucose-1-phosphate guanylyltransferase: FPGT (105595859).

## Photorespiration (module M00532, partly present)
Step 1: D-Ribulose 1,5-bisphosphate <=> 2-Phosphoglycolate + 3-Phospho-D-glycerate. Reaction R03140. No gene is listed for this step.
Step 2: 2-Phosphoglycolate <=> Glycolate. 2-Phosphoglycolate + H2O <=> Glycolate + Orthophosphate (R01334, EC 3.1.3.18). Catalysed by phosphoglycolate phosphatase: PGP (105573452).
Step 3: Glycolate + Oxygen <=> Glyoxylate + Hydrogen peroxide (R00475, EC 1.1.3.15). Catalysed by (S)-2-hydroxy-acid oxidase: HAO1 (105582094), HAO2 (105599595).
Step 4: Hydrogen peroxide => Oxygen. 2 Hydrogen peroxide <=> Oxygen + 2 H2O (R00009, EC 1.11.1.6). Catalysed by catalase: CAT (105586792).
Step 5: From the product of step 3: Glyoxylate + L-Glutamate <=> 2-Oxoglutarate + Glycine. Glycine + 2-Oxoglutarate <=> Glyoxylate + L-Glutamate (R00372, EC 2.6.1.44). Catalysed by alanine-glyoxylate transaminase / (R)-3-amino-2-methylpropionate-pyruvate transaminase: AGXT2 (105583414); alanine-glyoxylate transaminase / serine-glyoxylate transaminase / serine-pyruvate transaminase: AGXT (105577403).
* Alternative to step 5: Glyoxylate <=> Glycine. L-Alanine + Glyoxylate <=> Pyruvate + Glycine (R00369, EC 2.6.1.44). Catalysed by alanine-glyoxylate transaminase / (R)-3-amino-2-methylpropionate-pyruvate transaminase: AGXT2; alanine-glyoxylate transaminase / serine-glyoxylate transaminase / serine-pyruvate transaminase: AGXT.
Step 6: Glycine <=> L-Serine. Reaction R00945 (SHMT2, SHMT1), as in step 1 of module M00141.
Step 7: L-Serine + Glyoxylate <=> Hydroxypyruvate + Glycine (R00588, EC 2.6.1.45). Catalysed by alanine-glyoxylate transaminase / serine-glyoxylate transaminase / serine-pyruvate transaminase: AGXT.
Step 8: Hydroxypyruvate <=> D-Glycerate. D-Glycerate + NAD+ <=> Hydroxypyruvate + NADH + H+ (R01388, EC 1.1.1.81). Catalysed by glyoxylate/hydroxypyruvate reductase: GRHPR (105593083). Alternatively: D-Glycerate + NADP+ <=> Hydroxypyruvate + NADPH + H+ (R01392, EC 1.1.1.79, 1.1.1.81). Catalysed by glyoxylate/hydroxypyruvate reductase: GRHPR.
Step 9: D-Glycerate <=> 3-Phospho-D-glycerate. Reaction R01514. No gene is listed for this step.
Step 10: From the product of step 7: Glycine <=> Ammonia. Reaction R01221 (GLDC, DLD, AMT, GCSH, 105592420), as in step 4 of module M00621.

## Tetrahydrofolate biosynthesis, GTP => THF (module M00126, partly present)
Step 1: GTP <=> Formamidopyrimidine nucleoside triphosphate. Reaction R00428 (GCH1), as in step 1 of module M00842.
Step 2: Formamidopyrimidine nucleoside triphosphate <=> 2,5-Diaminopyrimidine nucleoside triphosphate. Reaction R05046 (GCH1), as in step 2 of module M00842.
Step 3: 2,5-Diaminopyrimidine nucleoside triphosphate <=> 2,5-Diamino-6-(5'-triphosphoryl-3',4'-trihydroxy-2'-oxopentyl)-amino-4-oxopyrimidine. Reaction R05048 (GCH1), as in step 3 of module M00842.
Step 4: 2,5-Diamino-6-(5'-triphosphoryl-3',4'-trihydroxy-2'-oxopentyl)-amino-4-oxopyrimidine <=> 7,8-Dihydroneopterin 3'-triphosphate. Reaction R04639 (GCH1), as in step 4 of module M00842.
Step 5: 7,8-Dihydroneopterin 3'-triphosphate <=> Dihydroneopterin phosphate. Reaction R04638. No gene is listed for this step.
Step 6: Dihydroneopterin phosphate <=> 7,8-Dihydroneopterin. Reaction R04621. No gene is listed for this step.
* Alternative to steps 5-6: 7,8-Dihydroneopterin 3'-triphosphate <=> 7,8-Dihydroneopterin. 7,8-Dihydroneopterin 3'-triphosphate + 3 H2O <=> 7,8-Dihydroneopterin + 3 Orthophosphate (R04620, EC 3.1.3.1). Catalysed by alkaline phosphatase: 105591620, ALPP (105591622), ALPI (105591623), ALPL (105595032).
Step 7: 7,8-Dihydroneopterin <=> 6-(Hydroxymethyl)-7,8-dihydropterin. Reaction R03504. No gene is listed for this step.
Step 8: 6-(Hydroxymethyl)-7,8-dihydropterin <=> 6-Hydroxymethyl-7,8-dihydropterin diphosphate. Reaction R03503. No gene is listed for this step.
Step 9: From the product of step 7: 6-(Hydroxymethyl)-7,8-dihydropterin <=> Dihydropteroate. Reaction R03066. No gene is listed for this step.
Step 10: From the product of step 8: 6-Hydroxymethyl-7,8-dihydropterin diphosphate <=> Dihydropteroate. Reaction R03067. No gene is listed for this step.
Step 11: Dihydropteroate <=> Dihydrofolate. ATP + Dihydropteroate + L-Glutamate <=> ADP + Orthophosphate + Dihydrofolate (R02237, EC 6.3.2.17). Catalysed by folylpolyglutamate synthase: FPGS (105576250).
Step 12: Dihydrofolate <=> Tetrahydrofolate. Tetrahydrofolate + NAD+ <=> Dihydrofolate + NADH + H+ (R00936, EC 1.5.1.3). Catalysed by dihydrofolate reductase: DHFR2 (105583573), DHFR (105599141). Alternatively: Tetrahydrofolate + NADP+ <=> Dihydrofolate + NADPH + H+ (R00939, EC 1.5.1.3). Catalysed by dihydrofolate reductase: DHFR2, DHFR.

## De novo pyrimidine biosynthesis, glutamine (+ PRPP) => UMP (module M00051, partly present)
Step 1: L-Glutamine <=> Carbamoyl phosphate. 2 ATP + L-Glutamine + HCO3- + H2O <=> 2 ADP + Orthophosphate + L-Glutamate + Carbamoyl phosphate (R00575, EC 6.3.5.5). Catalysed by carbamoyl-phosphate synthase / aspartate carbamoyltransferase / dihydroorotase: CAD (105578472).
Step 2: Carbamoyl phosphate <=> N-Carbamoyl-L-aspartate. Carbamoyl phosphate + L-Aspartate <=> Orthophosphate + N-Carbamoyl-L-aspartate (R01397, EC 2.1.3.2). Catalysed by carbamoyl-phosphate synthase / aspartate carbamoyltransferase / dihydroorotase: CAD.
Step 3: N-Carbamoyl-L-aspartate <=> (S)-Dihydroorotate. (S)-Dihydroorotate + H2O <=> N-Carbamoyl-L-aspartate (R01993, EC 3.5.2.3). Catalysed by carbamoyl-phosphate synthase / aspartate carbamoyltransferase / dihydroorotase: CAD.
Step 4: (S)-Dihydroorotate <=> Orotate. (S)-Dihydroorotate + Quinone <=> Orotate + Hydroquinone (R01868, EC 1.3.5.2). Catalysed by dihydroorotate dehydrogenase: DHODH (105579944).
Step 5: Orotate + 5-Phospho-alpha-D-ribose 1-diphosphate <=> Orotidine 5'-phosphate. Orotidine 5'-phosphate + Diphosphate <=> Orotate + 5-Phospho-alpha-D-ribose 1-diphosphate (R01870, EC 2.4.2.10). Catalysed by uridine monophosphate synthetase: UMPS (105589794).
Step 6: Orotidine 5'-phosphate <=> UMP. Orotidine 5'-phosphate <=> UMP + CO2 (R00965, EC 4.1.1.23). Catalysed by uridine monophosphate synthetase: UMPS.

## Malonate semialdehyde pathway, propanoyl-CoA => acetyl-CoA (module M00013, partly present)
Step 1: Propanoyl-CoA <=> Propenoyl-CoA. Electron-transferring flavoprotein + Propanoyl-CoA <=> Reduced electron-transferring flavoprotein + Propenoyl-CoA (R04432, EC 1.3.8.1). Catalysed by butyryl-CoA dehydrogenase: ACADS. Alternatively: Propanoyl-CoA + Oxygen <=> Propenoyl-CoA + Hydrogen peroxide (R12356, EC 1.3.3.6). Catalysed by acyl-CoA oxidase: ACOX1, ACOX3.
Step 2: Propenoyl-CoA <=> 3-Hydroxypropionyl-CoA. 3-Hydroxypropionyl-CoA <=> Propenoyl-CoA + H2O (R03045, EC 4.2.1.17). Catalysed by enoyl-CoA hydratase: ECHS1; enoyl-CoA hydratase / 3-hydroxyacyl-CoA dehydrogenase / 3,2-trans-enoyl-CoA isomerase: EHHADH; enoyl-CoA hydratase / long-chain 3-hydroxyacyl-CoA dehydrogenase: HADHA.
Step 3: 3-Hydroxypropionyl-CoA <=> 3-Hydroxypropanoate. 3-Hydroxypropanoate + CoA <=> 3-Hydroxypropionyl-CoA + H2O (R03158, EC 3.1.2.4). Catalysed by 3-hydroxyisobutyryl-CoA hydrolase: HIBCH (105579949).
Step 4: 3-Hydroxypropanoate <=> 3-Oxopropanoate. Reaction R01608. No gene is listed for this step.
Step 5: 3-Oxopropanoate <=> Acetyl-CoA. 3-Oxopropanoate + CoA + NAD+ <=> Acetyl-CoA + CO2 + NADH + H+ (R00705, EC 1.2.1.18, 1.2.1.27). Catalysed by malonate-semialdehyde dehydrogenase (acetylating) / methylmalonate-semialdehyde dehydrogenase: ALDH6A1 (105590836). Alternatively: 3-Oxopropanoate + CoA + NADP+ <=> Acetyl-CoA + CO2 + NADPH + H+ (R00706, EC 1.2.1.18). Catalysed by malonate-semialdehyde dehydrogenase (acetylating) / methylmalonate-semialdehyde dehydrogenase: ALDH6A1.

## Purine degradation, xanthine => urea (module M00546, partly present)
Step 1: Xanthine <=> Urate. Reaction R02103 (XDH), as in step 7 of module M00958. Alternatively: Reaction R02107 (XDH), as in step 7 of module M00958.
Step 2: Urate <=> 5-Hydroxyisourate. Urate + Oxygen + H2O <=> 5-Hydroxyisourate + Hydrogen peroxide (R02106, EC 1.7.3.3). Catalysed by urate oxidase: 105593567.
Step 3: 5-Hydroxyisourate <=> 5-Hydroxy-2-oxo-4-ureido-2,5-dihydro-1H-imidazole-5-carboxylate. 5-Hydroxyisourate + H2O <=> 5-Hydroxy-2-oxo-4-ureido-2,5-dihydro-1H-imidazole-5-carboxylate (R06601, EC 3.5.2.17). Catalysed by 5-hydroxyisourate hydrolase: 105589524.
Step 4: 5-Hydroxy-2-oxo-4-ureido-2,5-dihydro-1H-imidazole-5-carboxylate <=> (S)-Allantoin. 5-Hydroxy-2-oxo-4-ureido-2,5-dihydro-1H-imidazole-5-carboxylate <=> (S)-Allantoin + CO2 (R06604, EC 4.1.1.97). Catalysed by 2-oxo-4-hydroxy-4-carboxy-5-ureidoimidazoline decarboxylase: URAD (105597059).
Step 5: (S)-Allantoin <=> Allantoate. Reaction R02425. No gene is listed for this step.
Step 6: Allantoate <=> Urea. Allantoate + H2O <=> (S)-Ureidoglycolate + Urea (R02422, EC 3.5.3.4). Catalysed by allantoicase: ALLC (105587621).

## Heme biosynthesis, bacteria, glutamyl-tRNA => coproporphyrin III => heme (module M00926, partly present)
Step 1: L-Glutamyl-tRNA(Glu) <=> (S)-4-Amino-5-oxopentanoate. Reaction R04109. No gene is listed for this step.
Step 2: (S)-4-Amino-5-oxopentanoate <=> 5-Aminolevulinate. Reaction R02272. No gene is listed for this step.
Step 3: 5-Aminolevulinate <=> Porphobilinogen. Reaction R00036 (ALAD), as in step 2 of module M00868.
Step 4: Porphobilinogen <=> Hydroxymethylbilane. Reaction R00084 (HMBS), as in step 3 of module M00868.
Step 5: Hydroxymethylbilane <=> Uroporphyrinogen III. Reaction R03165 (UROS), as in step 4 of module M00868.
Step 6: Uroporphyrinogen III <=> Coproporphyrinogen III. Reaction R03197 (UROD), as in step 5 of module M00868.
Step 7: Coproporphyrinogen III <=> Coproporphyrin III. Coproporphyrinogen III + 3 Oxygen <=> Coproporphyrin III + 3 Hydrogen peroxide (R04178, EC 1.3.3.15). Catalysed by protoporphyrinogen/coproporphyrinogen III oxidase: PPOX.
Step 8: Coproporphyrin III <=> Fe-coproporphyrin III. Fe-coproporphyrin III + 2 H+ <=> Coproporphyrin III + Fe2+ (R11329, EC 4.99.1.9). Catalysed by protoporphyrin/coproporphyrin ferrochelatase: FECH.
Step 9: Fe-coproporphyrin III <=> Heme. Reaction R11522. No gene is listed for this step.

## NAD biosynthesis, aspartate => quinolinate => NAD (module M00115, partly present)
Step 1: L-Aspartate <=> Iminoaspartate. L-Aspartate + NAD+ <=> Iminoaspartate + NADH + H+ (R07410, EC 1.4.1.21). Catalysed by aspartate dehydrogenase: ASPDH (105595331). Alternatively: L-Aspartate + NADP+ <=> Iminoaspartate + NADPH + H+ (R07407, EC 1.4.1.21). Catalysed by aspartate dehydrogenase: ASPDH.
Step 2: Iminoaspartate <=> Quinolinate. Reaction R04292. No gene is listed for this step.
Step 3: Quinolinate <=> Nicotinate D-ribonucleotide. Reaction R03348 (QPRT), as in step 7 of module M00912.
Step 4: Nicotinate D-ribonucleotide <=> Deamino-NAD+. Reaction R03005 (NMNAT2, NMNAT1, NMNAT3), as in step 8 of module M00912.
Step 5: Deamino-NAD+ <=> NAD+. Reaction R00257 (NADSYN1), as in step 9 of module M00912.

## CMP-Neu5Ac/Neu5Gc biosynthesis, animals, UDP-GlcNAc => CMP-Neu5Ac => CMP-Neu5Gc (module M00955, partly present)
Step 1: UDP-N-acetyl-alpha-D-glucosamine <=> N-Acetyl-D-mannosamine. UDP-N-acetyl-alpha-D-glucosamine + H2O <=> N-Acetyl-D-mannosamine + UDP (R00414, EC 3.2.1.183). Catalysed by bifunctional UDP-N-acetylglucosamine 2-epimerase / N-acetylmannosamine kinase: GNE (105598144).
Step 2: N-Acetyl-D-mannosamine <=> N-Acetyl-D-mannosamine 6-phosphate. ATP + N-Acetyl-D-mannosamine <=> ADP + N-Acetyl-D-mannosamine 6-phosphate (R02705, EC 2.7.1.60). Catalysed by bifunctional UDP-N-acetylglucosamine 2-epimerase / N-acetylmannosamine kinase: GNE.
Step 3: N-Acetyl-D-mannosamine 6-phosphate <=> N-Acetylneuraminate 9-phosphate. N-Acetylneuraminate 9-phosphate + Orthophosphate <=> N-Acetyl-D-mannosamine 6-phosphate + Phosphoenolpyruvate + H2O (R04435, EC 2.5.1.56, 2.5.1.57). Catalysed by sialic acid synthase: NANS (105593048).
Step 4: N-Acetylneuraminate 9-phosphate <=> N-Acetylneuraminate. Reaction R01805. No gene is listed for this step.
Step 5: N-Acetylneuraminate <=> CMP-N-acetylneuraminate. CTP + N-Acetylneuraminate <=> Diphosphate + CMP-N-acetylneuraminate (R01117, EC 2.7.7.43). Catalysed by N-acylneuraminate/3-deoxy-D-glycero-D-galacto-nononate cytidylyltransferase: CMAS (105585058).
Step 6: CMP-N-acetylneuraminate <=> CMP-N-glycoloylneuraminate. CMP-N-acetylneuraminate + 2 Ferrocytochrome b5 + Oxygen + 2 H+ <=> CMP-N-glycoloylneuraminate + 2 Ferricytochrome b5 + H2O (R01115, EC 1.14.18.2). Catalysed by CMP-N-acetylneuraminate monooxygenase: 105572634.

## Lipoic acid biosynthesis, plants and bacteria, octanoyl-ACP => dihydrolipoyl-E2/H (module M00881, partly present)
Step 1: Octanoyl-[acp] <=> [Lipoyl-carrier protein E2]-N6-octanoyl-L-lysine. Octanoyl-[acp] + Lipoyl-carrier protein E2 <=> [Lipoyl-carrier protein E2]-N6-octanoyl-L-lysine + Acyl-carrier protein (R12427, EC 2.3.1.181). Catalysed by lipoyltransferase 1: LIPT1.
Step 2: [Lipoyl-carrier protein E2]-N6-octanoyl-L-lysine <=> Enzyme N6-(dihydrolipoyl)lysine. [Lipoyl-carrier protein E2]-N6-octanoyl-L-lysine + [Fe-S] cluster scaffold protein carrying a [4Fe-4S]2+ cluster + 2 S-Adenosyl-L-methionine + 2 Reduced [2Fe-2S] ferredoxin + 8 H+ <=> Enzyme N6-(dihydrolipoyl)lysine + [Fe-S] cluster scaffold protein + 2 Hydrogen sulfide + 4 Fe2+ + 2 L-Methionine + 2 5'-Deoxyadenosine + 2 Oxidized [2Fe-2S] ferredoxin (R12423, EC 2.8.1.8). Catalysed by lipoyl synthase: LIAS.
Step 3: From the substrate of step 1: Octanoyl-[acp] <=> [Glycine cleavage system H]-N6-octanoyl-L-lysine. Reaction R12428 (LIPT2), as in step 1 of module M00883.
Step 4: [Glycine cleavage system H]-N6-octanoyl-L-lysine <=> Dihydrolipoylprotein. Reaction R12424 (LIAS), as in step 2 of module M00883.

## Galactose degradation, Leloir pathway, galactose => alpha-D-glucose-1P (module M00632, partly present)
Step 1: D-Galactose <=> alpha-D-Galactose (R10619, EC 5.1.3.3). Catalysed by aldose 1-epimerase: GALM (105597198).
Step 2: alpha-D-Galactose <=> alpha-D-Galactose 1-phosphate. ATP + alpha-D-Galactose <=> ADP + alpha-D-Galactose 1-phosphate (R01092, EC 2.7.1.6). Catalysed by galactokinase: GALK1 (105577719).
Step 3: alpha-D-Galactose 1-phosphate + UDP-glucose <=> UDP-alpha-D-galactose + D-Glucose 1-phosphate. Reaction R00955. No gene is listed for this step.
Step 4: UDP-alpha-D-galactose <=> UDP-glucose. UDP-glucose <=> UDP-alpha-D-galactose (R00291, EC 5.1.3.2). Catalysed by UDP-glucose 4-epimerase: GALE (105594993).

## Phosphatidylethanolamine (PE) biosynthesis, PA => PS => PE (module M00093, partly present)
Step 1: Phosphatidate <=> CDP-diacylglycerol. CTP + Phosphatidate <=> Diphosphate + CDP-diacylglycerol (R01799, EC 2.7.7.41). Catalysed by phosphatidate cytidylyltransferase: CDS1 (105576785), CDS2 (105582113).
Step 2: CDP-diacylglycerol <=> Phosphatidylserine. Reaction R01800. No gene is listed for this step.
Step 3: Phosphatidylserine <=> Phosphatidylethanolamine. Phosphatidylserine <=> Phosphatidylethanolamine + CO2 (R02055, EC 4.1.1.65). Catalysed by phosphatidylserine decarboxylase: PISD (105575752).

## Further reactions
* Obtusifoliol <=> 4alpha-Methyl-5alpha-ergosta-8,14,24(28)-trien-3beta-ol. Obtusifoliol + 3 [Reduced NADPH---hemoprotein reductase] + 3 Oxygen <=> 4alpha-Methyl-5alpha-ergosta-8,14,24(28)-trien-3beta-ol + Formate + 3 [Oxidized NADPH---hemoprotein reductase] + 4 H2O (R05731, EC 1.14.14.154). Catalysed by sterol 14alpha-demethylase: CYP51A1.
* 4alpha-Methyl-5alpha-ergosta-8,14,24(28)-trien-3beta-ol <=> 4alpha-Methylfecosterol. 4alpha-Methyl-5alpha-ergosta-8,14,24(28)-trien-3beta-ol + NADPH + H+ <=> 4alpha-Methylfecosterol + NADP+ (R07483, EC 1.3.1.70). Catalysed by Delta14-sterol reductase: TM7SF2.
* 4alpha-Methylfecosterol <=> 24-Methylenelophenol (R07484, EC 5.3.3.5). Catalysed by cholestenol Delta-isomerase: EBP.
* Delta7-Avenasterol <=> 5-Dehydroavenasterol. Delta7-Avenasterol + 2 Ferrocytochrome b5 + Oxygen + 2 H+ <=> 5-Dehydroavenasterol + 2 Ferricytochrome b5 + 2 H2O (R07486, EC 1.14.19.20). Catalysed by Delta7-sterol 5-desaturase: SC5D.
* 5-Dehydroavenasterol <=> Isofucosterol (R07487, EC 1.3.1.21). Catalysed by 7-dehydrocholesterol reductase: DHCR7.
* Isofucosterol <=> beta-Sitosterol. Isofucosterol + NADPH + H+ <=> beta-Sitosterol + NADP+ (R07488, EC 1.3.1.-). Catalysed by Delta24-sterol reductase: DHCR24.
* Episterol <=> 5-Dehydroepisterol. Episterol + 2 Ferrocytochrome b5 + Oxygen + 2 H+ <=> 5-Dehydroepisterol + 2 Ferricytochrome b5 + 2 H2O (R07491, EC 1.14.19.20). Catalysed by Delta7-sterol 5-desaturase: SC5D.
* 5-Dehydroepisterol <=> 24-Methylenecholesterol (R07492, EC 1.3.1.21). Catalysed by 7-dehydrocholesterol reductase: DHCR7.
* 24-Methylenecholesterol <=> Campesterol. 24-Methylenecholesterol + NADPH + H+ <=> Campesterol + NADP+ (R07493, EC 1.3.1.-). Catalysed by Delta24-sterol reductase: DHCR24.
* (3S)-Citramalyl-CoA <=> Acetyl-CoA + Pyruvate (R00237, EC 4.1.3.25). Catalysed by (S)-citramalyl-CoA lyase: CLYBL (105574449).
* OPC8-CoA <=> trans-2-Enoyl-OPC8-CoA. OPC8-CoA + FAD <=> trans-2-Enoyl-OPC8-CoA + FADH2 (R07888, EC 1.3.3.6). Catalysed by acyl-CoA oxidase: ACOX1, ACOX3.
* 3-Oxo-OPC8-CoA <=> OPC6-CoA. OPC6-CoA + Acetyl-CoA <=> CoA + 3-Oxo-OPC8-CoA (R07891, EC 2.3.1.16). Catalysed by acetyl-CoA acyltransferase 1: ACAA1.
* OPC6-CoA <=> trans-2-Enoyl-OPC6-CoA. OPC6-CoA + FAD <=> trans-2-Enoyl-OPC6-CoA + FADH2 (R07892, EC 1.3.3.6). Catalysed by acyl-CoA oxidase: ACOX1, ACOX3.
* 3-Oxo-OPC6-CoA <=> OPC4-CoA. OPC4-CoA + Acetyl-CoA <=> CoA + 3-Oxo-OPC6-CoA (R07895, EC 2.3.1.16). Catalysed by acetyl-CoA acyltransferase 1: ACAA1.
* OPC4-CoA <=> trans-2-Enoyl-OPC4-CoA. OPC4-CoA + FAD <=> trans-2-Enoyl-OPC4-CoA + FADH2 (R07896, EC 1.3.3.6). Catalysed by acyl-CoA oxidase: ACOX1, ACOX3.
* 3-Oxo-OPC4-CoA <=> (+)-7-Isojasmonic acid CoA. (+)-7-Isojasmonic acid CoA + Acetyl-CoA <=> CoA + 3-Oxo-OPC4-CoA (R07899, EC 2.3.1.16). Catalysed by acetyl-CoA acyltransferase 1: ACAA1.
* Pyruvate <=> Oxaloacetate. ATP + Pyruvate + HCO3- <=> ADP + Orthophosphate + Oxaloacetate (R00344, EC 6.4.1.1). Catalysed by pyruvate carboxylase: PC (105577372).
* Citrate <=> Acetyl-CoA. ATP + Citrate + CoA <=> ADP + Orthophosphate + Acetyl-CoA + Oxaloacetate (R00352, EC 2.3.3.8). Catalysed by ATP citrate (pro-S)-lyase: ACLY (105579653).
* (2S)-Ethylmalonyl-CoA <=> (2R)-Ethylmalonyl-CoA (R09979, EC 5.1.99.1). Catalysed by methylmalonyl-CoA/ethylmalonyl-CoA epimerase: MCEE, 105579993.
* 2-Oxoglutarate <=> L-Glutamate. L-Glutamate + NADP+ + H2O <=> 2-Oxoglutarate + Ammonia + NADPH + H+ (R00248, EC 1.4.1.3). Catalysed by glutamate dehydrogenase (NAD(P)+): 105591424, 105593705.
* D-Erythrose 4-phosphate + Glycerone phosphate <=> Sedoheptulose 1,7-bisphosphate. Sedoheptulose 1,7-bisphosphate <=> Glycerone phosphate + D-Erythrose 4-phosphate (R01829, EC 4.1.2.13). Catalysed by fructose-bisphosphate aldolase, class I: 105586213, ALDOC, ALDOB, ALDOA.
* 3-Methyl-2-oxobutanoic acid <=> L-Valine. L-Valine + 2-Oxoglutarate <=> 3-Methyl-2-oxobutanoic acid + L-Glutamate (R01214, EC 2.6.1.42). Catalysed by branched-chain amino acid aminotransferase: BCAT1, BCAT2.
* (S)-3-Methyl-2-oxopentanoic acid <=> L-Isoleucine. L-Isoleucine + 2-Oxoglutarate <=> (S)-3-Methyl-2-oxopentanoic acid + L-Glutamate (R02199, EC 2.6.1.42). Catalysed by branched-chain amino acid aminotransferase: BCAT1, BCAT2.
* D-Glycerate <=> 2-Phospho-D-glycerate. D-Glycerate + ATP <=> 2-Phospho-D-glycerate + ADP (R08572, EC 2.7.1.165). Catalysed by glycerate 2-kinase: GLYCTK (105585552).
* L-Glutamate <=> L-Glutamyl-tRNA(Glu). tRNA(Glu) + L-Glutamate + ATP <=> L-Glutamyl-tRNA(Glu) + Diphosphate + AMP (R05578, EC 6.1.1.17). Catalysed by glutamyl-tRNA synthetase: EARS2 (105586154); bifunctional glutamyl/prolyl-tRNA synthetase: EPRS1 (105577112).
* Malonyl-[acp] methyl ester <=> 3-Ketoglutaryl-[acp] methyl ester. Malonyl-[acp] methyl ester + Malonyl-[acyl-carrier protein] <=> 3-Ketoglutaryl-[acp] methyl ester + CO2 + Acyl-carrier protein (R10115, EC 2.3.1.179). Catalysed by 3-oxoacyl-[acyl-carrier-protein] synthase II: OXSM.
* Glutaryl-[acp] methyl ester <=> 3-Ketopimeloyl-[acp] methyl ester. Glutaryl-[acp] methyl ester + Malonyl-[acyl-carrier protein] <=> 3-Ketopimeloyl-[acp] methyl ester + CO2 + Acyl-carrier protein (R10119, EC 2.3.1.179). Catalysed by 3-oxoacyl-[acyl-carrier-protein] synthase II: OXSM.
